One subsystem of Path2Models BMID000000141510, a genome-scale metabolic model of Yersinia pestis (strain Pestoides F): 25 reactions and 26 genes.
The model assigns no subsystems; reactions are grouped by the KEGG pathway of their KEGG reaction, so a group may be only a fragment of its pathway. Arrows are two-way because the pipeline did not curate directions.

- H(+) + phosphate + L-selenocysteinyl-tRNA(Sec) <=> selenophosphate + L-seryl-tRNA(Sec) in the intracellular. selenophosphate:L-seryl-tRNASec selenium transferase (EC 2.9.1.1), encoded by YPDSF_0039. KEGG R08219.
- H(+) + ATP + L-serine + tRNA(Sec) <=> diphosphate(3-) + AMP + L-seryl-tRNA(Sec) in the intracellular. L-serine:tRNASec ligase (AMP-forming) (EC 6.1.1.11), encoded by YPDSF_2316. KEGG R08218.
- ATP + L-glutamate + tRNA(Glu) <=> diphosphate(3-) + AMP + L-glutamyl-tRNA(Glu) in the intracellular. L-glutamate:tRNA(Glu) ligase (AMP-forming) (EC 6.1.1.17, 6.1.1.24), encoded by YPDSF_2092. KEGG R05578.
- H2O + ATP + L-glutamine zwitterion + L-glutamyl-tRNA(Glu) <=> 2 H(+) + ADP + L-glutamate + Gln-tRNA(Gln) + phosphate in the intracellular. Glu-tRNA(Gln):L-glutamine amido-ligase(ADP-forming) (EC 6.3.5.7), encoded by YPDSF_2897. KEGG R03905.
- H(+) + diphosphate(3-) + AMP + Gln-tRNA(Gln) <=> ATP + L-glutamine zwitterion + tRNA(Gln) in the intracellular. L-Glutamine:tRNA(Gln) ligase (AMP-forming) (EC 6.1.1.18), encoded by YPDSF_2624. KEGG R03652.
- H2O + ATP + L-glutamine zwitterion + L-aspartyl-tRNA(Asn) <=> 2 H(+) + ADP + L-glutamate + Asn-tRNA(Asn) + phosphate in the intracellular. Asp-tRNA(Asn):L-glutamine amido-ligase (ADP-forming) (EC 6.3.5.6), encoded by YPDSF_2897. KEGG R04212.
- H(+) + diphosphate(3-) + AMP + Asn-tRNA(Asn) <=> L-asparagine zwitterion + ATP + tRNA(Asn) in the intracellular. L-Asparagine:tRNA(Asn) ligase (AMP-forming) (EC 6.1.1.22), encoded by YPDSF_2283. KEGG R03648.
- H(+) + diphosphate(3-) + AMP + L-isoleucyl-tRNA(Ile) <=> L-isoleucine zwitterion + ATP + tRNA(Ile) in the intracellular. L-Isoleucine:tRNA(Ile) ligase (AMP-forming) (EC 6.1.1.5), encoded by YPDSF_3157. KEGG R03656.
- H(+) + diphosphate(3-) + AMP + L-histidyl-tRNA(His) <=> L-histidine zwitterion + ATP + tRNA(His) in the intracellular. L-Histidine:tRNA(His) ligase (AMP-forming) (EC 6.1.1.21), encoded by YPDSF_2223. KEGG R03655.
- H(+) + diphosphate(3-) + AMP + L-phenylalanyl-tRNA(Phe) <=> ATP + tRNA(Phe) + L-phenylalanine in the intracellular. L-Phenylalanine:tRNA(Ala) ligase (AMP-forming) (EC 6.1.1.20), encoded by YPDSF_0721 or YPDSF_0722. KEGG R03660.
- 2 H(+) + diphosphate(3-) + AMP + Arg-tRNA(Arg) <=> ATP + L-argininium(1+) + tRNA(Arg) in the intracellular. L-Arginine:tRNA(Arg) ligase (AMP-forming) (EC 6.1.1.19), encoded by YPDSF_1077. KEGG R03646.
- H(+) + ATP + L-cysteine zwitterion + tRNA(Cys) <=> diphosphate(3-) + AMP + L-cysteinyl-tRNA(Cys) in the intracellular. L-Cysteine:tRNA(Cys) ligase (AMP-forming) (EC 6.1.1.16), encoded by YPDSF_2711. KEGG R03650.
- H(+) + diphosphate(3-) + AMP + glycyl-tRNA(Gly) <=> glycine + ATP + tRNA(Gly) in the intracellular. glycine:tRNA(Gly) ligase (AMP-forming) (EC 6.1.1.14), encoded by YPDSF_0022 or YPDSF_0023. KEGG R03654.
- ATP + L-aspartate(1-) + tRNA(Asp) <=> diphosphate(3-) + AMP + L-aspartyl-tRNA(Asn) in the intracellular. L-Aspartate:tRNA(Asp) ligase (AMP-forming) (EC 6.1.1.12, 6.1.1.23), encoded by YPDSF_1069. KEGG R05577.
- H(+) + diphosphate(3-) + AMP + L-seryl-tRNA(Ser) <=> ATP + L-serine + tRNA(Ser) in the intracellular. L-Serine:tRNA(Ser) ligase (AMP-forming) (EC 6.1.1.11), encoded by YPDSF_2316. KEGG R03662.
- H(+) + diphosphate(3-) + AMP + Met-tRNA(Met) <=> ATP + L-methionine zwitterion + tRNA(Met) in the intracellular. L-Methionine:tRNAMet ligase (AMP-forming) (EC 6.1.1.10), encoded by YPDSF_1454. KEGG R03659.
- H(+) + diphosphate(3-) + AMP + L-valyl-tRNA(Val) <=> L-valine zwitterion + ATP + tRNA(Val) in the intracellular. L-Valine:tRNAVal ligase (AMP-forming) (EC 6.1.1.9), encoded by YPDSF_3253. KEGG R03665.
- H(+) + diphosphate(3-) + AMP + Ala-tRNA(Ala) <=> ATP + L-alanine zwitterion + tRNA(Ala) in the intracellular. L-Alanine:tRNA(Ala) ligase (AMP-forming) (EC 6.1.1.7), encoded by YPDSF_3056. KEGG R03038.
- H(+) + ATP + L-lysinium(1+) + MNXM95609 <=> diphosphate(3-) + AMP + L-lysyl-tRNA(Lys) in the intracellular. L-Lysine:tRNALys ligase (AMP-forming) (EC 6.1.1.6), encoded by YPDSF_0628 or YPDSF_3613. KEGG R03658.
- H(+) + diphosphate(3-) + AMP + Leu-tRNA(Leu) <=> L-leucine zwitterion + ATP + tRNA(Leu) in the intracellular. L-Leucine:tRNA(Leu) ligase (AMP-forming) (EC 6.1.1.4), encoded by YPDSF_2643. KEGG R03657.
- H(+) + diphosphate(3-) + AMP + L-threonyl-tRNA(Thr) <=> L-threonine zwitterion + ATP + tRNA(Thr) in the intracellular. L-Threonine:tRNA(Thr) ligase (AMP-forming) (EC 6.1.1.3), encoded by YPDSF_0717. KEGG R03663.
- H(+) + diphosphate(3-) + AMP + L-tryptophyl-tRNA(Trp) <=> ATP + tRNA(Trp) + L-tryptophan zwitterion in the intracellular. L-Tryptophan -tRNA(Trp) ligase (AMP-forming) (EC 6.1.1.2), encoded by YPDSF_0084. KEGG R03664.
- H(+) + diphosphate(3-) + AMP + L-tyrosyl-tRNA(Tyr) <=> ATP + L-tyrosine zwitterion + tRNA(Tyr) in the intracellular. L-Tyrosine:tRNA(Tyr) ligase (AMP-forming) (EC 6.1.1.1), encoded by YPDSF_0777. KEGG R02918.
- H(+) + diphosphate(3-) + AMP + L-prolyl-tRNA(Pro) <=> L-proline + ATP + tRNA(Pro) in the intracellular. L-proline:tRNA(Pro) ligase (AMP-forming) (EC 6.1.1.15), encoded by YPDSF_1643. KEGG R03661.
- (6S)-5,6,7,8-tetrahydrofolate + N-formylmethionyl-tRNA(fMet) <=> 10-formyltetrahydrofolate(2-) + Met-tRNA(Met) in the intracellular. 10-Formyltetrahydrofolate:L-methionyl-tRNA N-formyltransferase (EC 2.1.2.9), encoded by YPDSF_0163. KEGG R03940.

Genes: YPDSF_0039, YPDSF_0163, YPDSF_2092, YPDSF_3157, YPDSF_2283, YPDSF_2223, YPDSF_0721, YPDSF_0722, YPDSF_1077, YPDSF_2624, YPDSF_2711, YPDSF_0022, YPDSF_0023, YPDSF_1069, YPDSF_2316, YPDSF_1454, YPDSF_3253, YPDSF_3056, YPDSF_0628, YPDSF_3613, YPDSF_2643, YPDSF_0717, YPDSF_0084, YPDSF_0777, YPDSF_1643, YPDSF_2897

Subsystem: Aminoacyl-tRNA biosynthesis